Valine, leucine and isoleucine degradation in Lactobacillus crispatus
Subsystem of Lactobacillus crispatus strain UMNLC4 (Tjmoutinho/Lactobacillus), a genome-scale metabolic model of Lactobacillus crispatus. It holds 3 reactions and 1 gene.
The model file names no subsystems; reactions are grouped by the subsystem or pathway that their identifiers have in BiGG, VMH, KEGG or MetaCyc, so a group may be only a fragment of its pathway.

1. acetyl-CoA:propanoyl-CoA 2-C-acetyltransferase (rxn00676_c), EC 2.3.1.16, 2.3.1.9
   Acetyl-CoA + Propionyl-CoA <-> CoA + 2-Methylacetoacetyl-CoA  (cytosol)
   Genes: 47770__SBML_DOTESBML_DOT__peg_._1425

2. L-Leucine:2-oxoglutarate aminotransferase (rxn00806_c), EC 2.6.1.42, 2.6.1.6, 2.6.1.67
   2-Oxoglutarate + L-Leucine -> L-Glutamate + 4MOP  (cytosol)

3. L-Isoleucine:2-oxoglutarate aminotransferase (rxn01575_c), EC 2.6.1.42
   2-Oxoglutarate + L-Isoleucine -> L-Glutamate + 3MOP  (cytosol)